Cardiolipin Biosynthesis CL(i-13:0/a-21:0/a-25:0/i-14:0) (SMP0056332, PW057250)

Organism: Homo sapiens
Category: Disease

Description:
Cardiolipin (CL) is an important component of the inner mitochondrial membrane where it constitutes about 20% of the total lipid composition. It is essential for the optimal function of numerous enzymes that are involved in mitochondrial energy metabolism. (Wikipedia) Cardiolipin biosynthesis occurs mainly in the mitochondria, but there also exists an alternative synthesis route for CDP-diacylglycerol that takes place in the endoplasmic reticulum. This second route may supplement this pathway. All membrane-localized enzymes are coloured dark green in the image. First, dihydroxyacetone phosphate (or glycerone phosphate) from glycolysis is used by the cytosolic enzyme glycerol-3-phosphate dehydrogenase [NAD(+)] to synthesize sn-glycerol 3-phosphate. Second, the mitochondrial outer membrane enzyme glycerol-3-phosphate acyltransferase esterifies an acyl-group to the sn-1 position of sn-glycerol 3-phosphate to form 1-acyl-sn-glycerol 3-phosphate (lysophosphatidic acid or LPA). Third, the enzyme 1-acyl-sn-glycerol-3-phosphate acyltransferase converts LPA into phosphatidic acid (PA or 1,2-diacyl-sn-glycerol 3-phosphate) by esterifying an acyl-group to the sn-2 position of the glycerol backbone. PA is then transferred to the inner mitochondrial membrane to continue cardiolipin synthesis. Fourth, magnesium-dependent phosphatidate cytidylyltransferase catalyzes the conversion of PA into CDP-diacylglycerol. Fifth, CDP-diacylglycerol--glycerol-3-phosphate 3-phosphatidyltransferase synthesizes phosphatidylglycerophosphate (PGP). Sixth, phosphatidylglycerophosphatase and protein-tyrosine phosphatase dephosphorylates PGP to form phosphatidylglycerol (PG). Last, cardiolipin synthase catalyzes the synthesis of cardiolipin by transferring a phosphatidyl group from a second CDP-diacylglycerol to PG. It requires a divalent metal cation cofactor. Newly synthesized cardiolipins undergo remodeling, a process carried out by the enzyme tafazzin. A mutated tafazzin gene disrupts this post-synthetic remodeling and causes Barth syndrome (BTHS), an X-linked human disease (PMID: 16973164). BTHS patients seem to lack acyl specificity and consequently, many potential cardiolipin species can exist (PMID: 16226238).

Proteins:
Phosphatidate cytidylyltransferase 2 (CDS2, O95674); Cardiolipin synthase (CRLS1, Q9UJA2); CDP-diacylglycerol--glycerol-3-phosphate 3-phosphatidyltransferase, mitochondrial (PGS1, Q32NB8); Glycerol-3-phosphate acyltransferase 1, mitochondrial (GPAM, Q9HCL2); Glycerol-3-phosphate dehydrogenase [NAD(+)], cytoplasmic (GPD1, P21695); Phosphatidylglycerophosphatase and protein-tyrosine phosphatase 1 (PTPMT1, Q8WUK0); 1-acyl-sn-glycerol-3-phosphate acyltransferase epsilon (AGPAT5, Q9NUQ2)

Metabolites:
Anteisoheneicosanoyl-CoA; CDP-DG(a-25:0/i-14:0); CDP-DG(i-13:0/a-21:0); CL(i-13:0/a-21:0/a-25:0/i-14:0); Coenzyme A; Cytidine monophosphate; Cytidine triphosphate; Dihydroxyacetone phosphate; Glycerol 3-phosphate; Hydrogen Ion; Isotridecanoyl-CoA; LPA(i-13:0/0:0); NAD; NADH; PA(i-13:0/a-21:0); PG(i-13:0/a-21:0); PGP(i-13:0/a-21:0); Phosphate; Pyrophosphate; Water

Steps:
1. NADH + Dihydroxyacetone phosphate + Hydrogen Ion => NAD + Glycerol 3-phosphate; enzyme: Glycerol-3-phosphate dehydrogenase [NAD(+)], cytoplasmic (GPD1)
2. Isotridecanoyl-CoA + Glycerol 3-phosphate => Coenzyme A + LPA(i-13:0/0:0); enzyme: Glycerol-3-phosphate acyltransferase 1, mitochondrial (GPAM)
3. LPA(i-13:0/0:0) + Anteisoheneicosanoyl-CoA => Coenzyme A + PA(i-13:0/a-21:0); enzyme: 1-acyl-sn-glycerol-3-phosphate acyltransferase epsilon (AGPAT5)
4. Cytidine triphosphate + PA(i-13:0/a-21:0) => Pyrophosphate + CDP-DG(i-13:0/a-21:0); enzyme: Phosphatidate cytidylyltransferase 2 (CDS2); EC 2.7.7.41
5. CDP-DG(i-13:0/a-21:0) + Glycerol 3-phosphate => Cytidine monophosphate + PGP(i-13:0/a-21:0); enzyme: CDP-diacylglycerol--glycerol-3-phosphate 3-phosphatidyltransferase, mitochondrial (PGS1); EC 2.7.8.5
6. PGP(i-13:0/a-21:0) + Water => PG(i-13:0/a-21:0) + Phosphate; enzyme: Phosphatidylglycerophosphatase and protein-tyrosine phosphatase 1 (PTPMT1)
7. CDP-DG(a-25:0/i-14:0) + PG(i-13:0/a-21:0) => Cytidine monophosphate + CL(i-13:0/a-21:0/a-25:0/i-14:0); enzyme: Cardiolipin synthase (CRLS1)

Linked pathways:
Glycolysis via Dihydroxyacetone phosphate

References:
PMID 16678169, PMID 21173190, PMID 22409430, PMID 18238778, PMID 16460752, PMID 24549054, PMID 7772607, PMID 14702039, PMID 17974005